One subsystem of 1953131.0 (lanl/friendlyNets), a genome-scale metabolic model of Armatimonadetes bacterium UBA1398: 11 reactions and 15 genes.
The model file names no subsystems; reactions are grouped by the subsystem or pathway that their identifiers have in BiGG, VMH, KEGG or MetaCyc, so a group may be only a fragment of its pathway.

1. Carbon-dioxide:ammonia ligase (ADP-forming,carbamate-phosphorylating), EC 6.3.4.16, 6.3.4.16-
   H2O + 2 ATP + CO2 + NH3 -> Carbamoylphosphate + 2 ADP + Phosphate + 3 H+  (cytosol)
   Genes: MCX8052463.1

2. L-Citrulline:L-aspartate ligase (AMP-forming), EC 6.3.4.5
   Citrulline + ATP + L-Aspartate -> PPi + AMP + 2 H+ + L-Argininosuccinate  (cytosol)
   Genes: MCX8053269.1

3. 2-(Nomega-L-arginino)succinate arginine-lyase (fumarate-forming), EC 4.3.2.1
   L-Argininosuccinate <-> L-Arginine + Fumarate  (cytosol)
   Genes: MCX8053270.1

4. L-glutamine:D-fructose-6-phosphate isomerase (deaminating), EC 2.6.1.16
   L-Glutamine + D-fructose-6-phosphate <-> D-Glucosamine phosphate + L-Glutamate  (cytosol)
   Genes: MCX8053236.1

5. L-Glutamate:NAD+ oxidoreductase (deaminating), EC 1.4.1.2, 1.4.1.3, 1.4.1.4
   H2O + NAD + L-Glutamate <-> NADH + NH3 + 2-Oxoglutarate + H+  (cytosol)
   Genes: MCX8053415.1

6. L-Glutamate:NADP+ oxidoreductase (deaminating), EC 1.4.1.3, 1.4.1.4
   H2O + NADP + L-Glutamate <-> NADPH + NH3 + 2-Oxoglutarate + H+  (cytosol)
   Genes: MCX8052827.1 or MCX8053415.1

7. L-Aspartate:2-oxoglutarate aminotransferase, EC 2.6.1.1
   2-Oxoglutarate + L-Aspartate <-> L-Glutamate + Oxaloacetate  (cytosol)
   Genes: MCX8053478.1 or MCX8052758.1 or MCX8053013.1

8. L-Glutamate:ammonia ligase (ADP-forming), EC 6.3.1.2
   ATP + NH3 + L-Glutamate -> ADP + Phosphate + L-Glutamine + H+  (cytosol)
   Genes: MCX8054018.1

9. L-Glutamine amidohydrolase, EC 3.5.1.2, 3.5.1.38, 6.3.5.4
   H2O + L-Glutamine -> NH3 + L-Glutamate  (cytosol)
   Genes: MCX8052605.1 or MCX8053598.1 or MCX8053597.1 or MCX8052606.1 or MCX8053975.1

10. L-Glutamate:NADP+ oxidoreductase (transaminating), EC 1.4.1.13
   NADP + 2 L-Glutamate <-> NADPH + 2-Oxoglutarate + L-Glutamine + H+  (cytosol)
   Genes: MCX8052827.1

11. L-glutamine:D-fructose-6-phosphate isomerase (deaminating), EC 2.6.1.16
   L-Glutamine + 6-O-phosphonato-beta-D-fructofuranose -> L-Glutamate + D-Glucosamine phosphate  (cytosol)

Subsystem: Alanine, aspartate and glutamate metabolism